AGORA2 Prevotella pleuritidis JCM 14110: Vitamin B6 metabolism
Organism: Prevotella pleuritidis JCM 14110
4 reactions and 5 genes.
Reactions are grouped by the subsystem they have in other AGORA2 strains.

reaction | equation | compartment | EC | gene rule | PMID
E4PD: Erythrose 4-phosphate dehydrogenase | D-Erythrose 4-phosphate + Water + Nicotinamide adenine dinucleotide <=> 4-Phospho-D-erythronate + 2 proton + Nicotinamide adenine dinucleotide - reduced | cytoplasm | 1.2.1.72 | JCM14110_RS09665 | -
PLPS: Pyridoxine biosynthesis glutamine amidotransferase | Glyceraldehyde 3-phosphate + L-glutamine + D-ribulose 5-phosphate(2-) => L-glutamate + 3 Water + proton + hydrogenphosphate + Pyridoxal 5-phosphate | cytoplasm | 2.4.2.- | JCM14110_RS04200 or JCM14110_RS04205 | -
OHPBAT: O-Phospho-4-hydroxy-L-threonine:2-oxoglutarate aminotransferase | L-glutamate + 2-Oxo-3-hydroxy-4-phosphobutanoate <=> 2-Oxoglutarate + O-Phospho-4-hydroxy-L-threonine | cytoplasm | 2.6.1.52 | JCM14110_RS02890 | -
PHTHRDH: NAD-dependent threonine 4-phosphate dehydrogenase | Nicotinamide adenine dinucleotide + O-Phospho-4-hydroxy-L-threonine <=> 2-Amino-3-oxo-4-phosphonooxybutyrate + proton + Nicotinamide adenine dinucleotide - reduced | cytoplasm | 1.1.1.262 | JCM14110_RS04450 | -

Genes: JCM14110_RS09665, JCM14110_RS02890, JCM14110_RS04450, JCM14110_RS04200, JCM14110_RS04205